Lactobacillus casei 12A (Tjmoutinho/Lactobacillus): Lysine biosynthesis
Organism: Lacticaseibacillus casei 12A
8 reactions and 6 genes.
The model file names no subsystems; reactions are grouped by the subsystem or pathway that their identifiers have in BiGG, VMH, KEGG or MetaCyc, so a group may be only a fragment of its pathway.

reaction | equation | compartment | EC | gene rule | PMID
Acetyl-L,L-diaminopimelate aminotransferase | 2-Oxoglutarate + N-acetyl-LL-2,6-diaminopimelate <=> L-Glutamate + L-2-Acetamido-6-oxopimelate | cytosol | 2.6.1.- | 1051650_._4_._peg_._2086 or 1051650_._4_._peg_._693 | -
Acetyl-CoA:L-2,3,4,5-tetrahydrodipicolinate N2-acetyltransferase | H2O + Acetyl-CoA + tetrahydrodipicolinate <=> CoA + L-2-Acetamido-6-oxopimelate | cytosol | 2.3.1.89 | 1051650_._4_._peg_._60 | -
N6-Acetyl-LL-2,6-diaminoheptanedioate amidohydrolase | H2O + N-acetyl-LL-2,6-diaminopimelate <=> Acetate + LL-2,6-Diaminopimelate | cytosol | 3.5.1.47 | 1051650_._4_._peg_._59 | -
LL-2,6-Diaminoheptanedioate 2-epimerase | LL-2,6-Diaminopimelate <=> meso-2,6-Diaminopimelate | cytosol | 5.1.1.7 | 1051650_._4_._peg_._63 | -
meso-2,6-diaminoheptanedioate carboxy-lyase (L-lysine-forming) | H+ + meso-2,6-Diaminopimelate <=> CO2 + L-Lysine | cytosol | 4.1.1.20 | 1051650_._4_._peg_._61 | -
UDP-N-acetylmuramoyl-L-alanyl-D-glutamate:(L)-meso-2,6-diaminoheptanedioate gamma-ligase (ADP-forming) | ATP + meso-2,6-Diaminopimelate + UDP-N-acetylmuramoyl-L-alanyl-D-glutamate => ADP + Phosphate + H+ + UDP-N-acetylmuramoyl-L-alanyl-D-gamma-glutamyl-meso-2-6-diaminopimelate | cytosol | 6.3.2.13 | - | -
UDP-N-acetylmuramoyl-L-alanyl-D-glutamyl-meso-2,6-diaminoheptanedioate:D-alanyl-D-alanine ligase(ADP-forming) | ATP + Ala-Ala + UDP-N-acetylmuramoyl-L-alanyl-D-gamma-glutamyl-meso-2-6-diaminopimelate => ADP + Phosphate + H+ + UDP-N-acetylmuramoyl-L-alanyl-D-glutamyl-6-carboxy-L-lysyl-D-alanyl- D-alanine | cytosol | 6.3.2.10, 6.3.2.15 | - | -
rxn03012 | L-2-Amino-6-oxopimelate => H2O + H+ + tetrahydrodipicolinate | cytosol | 3.5.99.- | - | -